A KEGG organism pathway
Organism: Bacillus subtilis subsp. subtilis JH642 (Prokaryotes > Bacteria > Bacilli > Bacillus)
Derived from the reference map by orthology, which does not show that the pathway is active here.

Reaction sequence 1 (genes listed for only part of it):
(1) CO2 + D-Ribulose 1,5-bisphosphate => 3-Phospho-D-glycerate. Reaction R00024. No gene is listed for this step.
(2) 3-Phospho-D-glycerate => 3-Phospho-D-glyceroyl phosphate. ATP + 3-Phospho-D-glycerate <=> ADP + 3-Phospho-D-glyceroyl phosphate (R01512, EC 2.7.2.3). Catalysed by phosphoglycerate kinase: pgk (BSUA_03621).
(3) 3-Phospho-D-glyceroyl phosphate => D-Glyceraldehyde 3-phosphate. D-Glyceraldehyde 3-phosphate + Orthophosphate + NAD+ <=> 3-Phospho-D-glyceroyl phosphate + NADH + H+ (R01061, EC 1.2.1.12, 1.2.1.59). Catalysed by glyceraldehyde 3-phosphate dehydrogenase (phosphorylating): gapA (BSUA_03622); glyceraldehyde-3-phosphate dehydrogenase (NAD(P)+) (phosphorylating): gapB (BSUA_03090). Alternatively: D-Glyceraldehyde 3-phosphate + Orthophosphate + NADP+ <=> 3-Phospho-D-glyceroyl phosphate + NADPH + H+ (R01063, EC 1.2.1.59). Catalysed by glyceraldehyde-3-phosphate dehydrogenase (NAD(P)+) (phosphorylating): gapB.
(4) D-Glyceraldehyde 3-phosphate <=> Glycerone phosphate (R01015, EC 5.3.1.1). Catalysed by triosephosphate isomerase (TIM): tpiA (BSUA_03620).
(5) D-Glyceraldehyde 3-phosphate + Glycerone phosphate => D-Fructose 1,6-bisphosphate. D-Fructose 1,6-bisphosphate <=> Glycerone phosphate + D-Glyceraldehyde 3-phosphate (R01068, EC 4.1.2.13). Catalysed by fructose-bisphosphate aldolase, class II: fbaA (BSUA_03947).
(6) D-Fructose 1,6-bisphosphate => D-Fructose 6-phosphate. D-Fructose 1,6-bisphosphate + H2O <=> D-Fructose 6-phosphate + Orthophosphate (R00762, EC 3.1.3.11). Catalysed by fructose-1,6-bisphosphatase II: glpX (BSUA_03944); fructose-1,6-bisphosphatase III: fbp (BSUA_04264).
(7) D-Fructose 6-phosphate + D-Glyceraldehyde 3-phosphate <=> D-Erythrose 4-phosphate + D-Xylulose 5-phosphate (R01067, EC 2.2.1.1). Catalysed by transketolase: tkt (BSUA_01925).
(8) D-Erythrose 4-phosphate + Glycerone phosphate => Sedoheptulose 1,7-bisphosphate. Sedoheptulose 1,7-bisphosphate <=> Glycerone phosphate + D-Erythrose 4-phosphate (R01829, EC 4.1.2.13). Catalysed by fructose-bisphosphate aldolase, class II: fbaA.
(9) From the product of step 7: D-Erythrose 4-phosphate + D-Fructose 6-phosphate => Sedoheptulose 7-phosphate + D-Glyceraldehyde 3-phosphate. Sedoheptulose 7-phosphate + D-Glyceraldehyde 3-phosphate <=> D-Erythrose 4-phosphate + D-Fructose 6-phosphate (R08575, EC 2.2.1.2). Catalysed by transaldolase: tal (BSUA_03946).
(10) From the product of step 8: Sedoheptulose 1,7-bisphosphate => Sedoheptulose 7-phosphate. Reaction R01845. No gene is listed for this step.
(11) Sedoheptulose 7-phosphate + D-Glyceraldehyde 3-phosphate <=> D-Ribose 5-phosphate + D-Xylulose 5-phosphate (R01641, EC 2.2.1.1). Catalysed by transketolase: tkt.
(12) D-Ribose 5-phosphate <=> D-Ribulose 5-phosphate (R01056, EC 5.3.1.6). Catalysed by ribose 5-phosphate isomerase B: ywlF (BSUA_03927).
(13) From the product of step 11: D-Xylulose 5-phosphate => D-Ribulose 5-phosphate. D-Ribulose 5-phosphate <=> D-Xylulose 5-phosphate (R01529, EC 5.1.3.1). Catalysed by ribulose-phosphate 3-epimerase: rpe (BSUA_01710).
(14) D-Ribulose 5-phosphate => D-Ribulose 1,5-bisphosphate. Reaction R01523. No gene is listed for this step.

Further reactions:
  Oxaloacetate => (S)-Malate. (S)-Malate + NAD+ <=> Oxaloacetate + NADH + H+ (R00342, EC 1.1.1.37). Catalysed by malate dehydrogenase: mdh (BSUA_03100).
  Oxaloacetate => Phosphoenolpyruvate. ATP + Oxaloacetate <=> ADP + Phosphoenolpyruvate + CO2 (R00341, EC 4.1.1.49). Catalysed by phosphoenolpyruvate carboxykinase (ATP): pckA (BSUA_03246).

Name of this pathway: Carbon fixation in photosynthetic organisms - Bacillus subtilis subsp. subtilis JH642
KEGG pathway bsul00710
Class: Metabolism > Energy metabolism
